# Cardiolipin Biosynthesis CL(i-12:0/13:0/a-15:0/a-25:0) (SMP0306082)

Organism: Mus musculus
Category: Metabolite Pathway / Metabolic

## Reactions among these elements
1. Dihydroxyacetone phosphate + NADH => Glycerol 3-phosphate + NAD; catalysed by Glycerol-3-phosphate dehydrogenase [NAD(+)], cytoplasmic (Gpd1)
2. Isododecanoyl-CoA + Glycerol 3-phosphate => Coenzyme A + LysoPA(i-12:0/0:0); catalysed by Glycerol-3-phosphate acyltransferase

## Proteins
Glycerol-3-phosphate dehydrogenase [NAD(+)], cytoplasmic (Gpd1, P13707); Glycerol-3-phosphate dehydrogenase [NAD(+)], cytoplasmic (Gpd1, Q5DTS5); 1-Acyl-sn-glycerol-3-phosphate acyltransferase epsilon (Agpat5, Q9D1E8); 1-acyl-sn-glycerol-3-phosphate acyltransferase epsilon (Agpat5, Q8CGN6); Phosphatidate cytidylyltransferase 2 (Cds2, Q99L43); Phosphatidate cytidylyltransferase 2 (Cds2, Q6NSU1); CDP-diacylglycerol--glycerol-3-phosphate 3-phosphatidyltransferase, mitochondrial (Pgs1, Q8BHF7); CDP-diacylglycerol--glycerol-3-phosphate 3-phosphatidyltransferase, mitochondrial (Pgs1, Q8R4R7); Phosphatidylglycerophosphatase and protein-tyrosine phosphatase 1 (Ptpmt1, Q66GT5); Phosphatidylglycerophosphatase and protein-tyrosine phosphatase 1 (Ptpmt1, Q9D622); Glycerol-3-phosphate acyltransferase; Cardiolipin synthase

## Genes in the diagram
Gpam, Crls1

## Metabolites
CDP-DG(a-15:0/a-25:0); Coenzyme A; Cytidine monophosphate; Cytidine triphosphate; Dihydroxyacetone phosphate; Glycerol 3-phosphate; Hydrogen Ion; Isododecanoyl-CoA; LysoPA(i-12:0/0:0); NAD; NADH; PG(16:0/16:0); Phosphate; Pyrophosphate; Tridecanoyl-CoA; Water

## Summary
Cardiolipin (CL) is an important component of the inner mitochondrial membrane where it constitutes about 20% of the total lipid composition. It is essential for the optimal function of numerous enzymes that are involved in mitochondrial energy metabolism (Wikipedia). Cardiolipin biosynthesis occurs mainly in the mitochondria, but there also exists an alternative synthesis route for CDP-diacylglycerol that takes place in the endoplasmic reticulum. This second route may supplement this pathway. All membrane-localized enzymes are coloured dark green in the image. First, dihydroxyacetone phosphate (or glycerone phosphate) from glycolysis is used by the cytosolic enzyme glycerol-3-phosphate dehydrogenase [NAD(+)] to synthesize sn-glycerol 3-phosphate. Second, the mitochondrial outer membrane enzyme glycerol-3-phosphate acyltransferase esterifies an acyl-group to the sn-1 position of sn-glycerol 3-phosphate to form 1-acyl-sn-glycerol 3-phosphate (lysophosphatidic acid or LPA). Third, the enzyme 1-acyl-sn-glycerol-3-phosphate acyltransferase converts LPA into phosphatidic acid (PA or 1,2-diacyl-sn-glycerol 3-phosphate) by esterifying an acyl-group to the sn-2 position of the glycerol backbone. PA is then transferred to the inner mitochondrial membrane to continue cardiolipin synthesis. Fourth, magnesium-dependent phosphatidate cytidylyltransferase catalyzes the conversion of PA into CDP-diacylglycerol. Fifth, CDP-diacylglycerol--glycerol-3-phosphate 3-phosphatidyltransferase synthesizes phosphatidylglycerophosphate (PGP). Sixth, phosphatidylglycerophosphatase and protein-tyrosine phosphatase dephosphorylates PGP to form phosphatidylglycerol (PG). Last, cardiolipin synthase catalyzes the synthesis of cardiolipin by transferring a phosphatidyl group from a second CDP-diacylglycerol to PG. It requires a divalent metal cation cofactor.

## References
PMID 3027100, PMID 3755721, PMID 3015943, PMID 1721057, PMID 16682971, PMID 16141072